# Cardiolipin Biosynthesis CL(i-12:0/a-15:0/i-22:0/i-12:0) (SMP0050062, PW050970)

Organism: Homo sapiens
Category: Disease

## Description
Cardiolipin (CL) is an important component of the inner mitochondrial membrane where it constitutes about 20% of the total lipid composition. It is essential for the optimal function of numerous enzymes that are involved in mitochondrial energy metabolism. (Wikipedia) Cardiolipin biosynthesis occurs mainly in the mitochondria, but there also exists an alternative synthesis route for CDP-diacylglycerol that takes place in the endoplasmic reticulum. This second route may supplement this pathway. All membrane-localized enzymes are coloured dark green in the image. First, dihydroxyacetone phosphate (or glycerone phosphate) from glycolysis is used by the cytosolic enzyme glycerol-3-phosphate dehydrogenase [NAD(+)] to synthesize sn-glycerol 3-phosphate. Second, the mitochondrial outer membrane enzyme glycerol-3-phosphate acyltransferase esterifies an acyl-group to the sn-1 position of sn-glycerol 3-phosphate to form 1-acyl-sn-glycerol 3-phosphate (lysophosphatidic acid or LPA). Third, the enzyme 1-acyl-sn-glycerol-3-phosphate acyltransferase converts LPA into phosphatidic acid (PA or 1,2-diacyl-sn-glycerol 3-phosphate) by esterifying an acyl-group to the sn-2 position of the glycerol backbone. PA is then transferred to the inner mitochondrial membrane to continue cardiolipin synthesis. Fourth, magnesium-dependent phosphatidate cytidylyltransferase catalyzes the conversion of PA into CDP-diacylglycerol. Fifth, CDP-diacylglycerol--glycerol-3-phosphate 3-phosphatidyltransferase synthesizes phosphatidylglycerophosphate (PGP). Sixth, phosphatidylglycerophosphatase and protein-tyrosine phosphatase dephosphorylates PGP to form phosphatidylglycerol (PG). Last, cardiolipin synthase catalyzes the synthesis of cardiolipin by transferring a phosphatidyl group from a second CDP-diacylglycerol to PG. It requires a divalent metal cation cofactor. Newly synthesized cardiolipins undergo remodeling, a process carried out by the enzyme tafazzin. A mutated tafazzin gene disrupts this post-synthetic remodeling and causes Barth syndrome (BTHS), an X-linked human disease (PMID: 16973164). BTHS patients seem to lack acyl specificity and consequently, many potential cardiolipin species can exist (PMID: 16226238).

## Reactions
1. NADH + Dihydroxyacetone phosphate + Hydrogen Ion => NAD + Glycerol 3-phosphate; catalysed by Glycerol-3-phosphate dehydrogenase [NAD(+)], cytoplasmic (GPD1)
2. Isododecanoyl-CoA + Glycerol 3-phosphate => Coenzyme A + LPA(i-12:0/0:0); catalysed by Glycerol-3-phosphate acyltransferase 1, mitochondrial (GPAM)
3. LPA(i-12:0/0:0) + Anteisopentadecanoyl-CoA => Coenzyme A + PA(i-12:0/a-15:0); catalysed by 1-acyl-sn-glycerol-3-phosphate acyltransferase epsilon (AGPAT5)
4. Cytidine triphosphate + PA(i-12:0/a-15:0) => CDP-DG(i-12:0/a-15:0) + Pyrophosphate; catalysed by Phosphatidate cytidylyltransferase 2 (CDS2); EC 2.7.7.41
5. CDP-DG(i-12:0/a-15:0) + Glycerol 3-phosphate => Cytidine monophosphate + PGP(i-12:0/a-15:0); catalysed by CDP-diacylglycerol--glycerol-3-phosphate 3-phosphatidyltransferase, mitochondrial (PGS1); EC 2.7.8.5
6. Water + PGP(i-12:0/a-15:0) => PG(i-12:0/a-15:0) + Phosphate; catalysed by Phosphatidylglycerophosphatase and protein-tyrosine phosphatase 1 (PTPMT1)
7. PG(i-12:0/a-15:0) + CDP-DG(i-22:0/i-12:0) => Cytidine monophosphate + CL(i-12:0/a-15:0/i-22:0/i-12:0); catalysed by Cardiolipin synthase (CRLS1)

## Linked pathways
Glycolysis via Dihydroxyacetone phosphate

## Proteins
Phosphatidate cytidylyltransferase 2 (CDS2, O95674); Cardiolipin synthase (CRLS1, Q9UJA2); CDP-diacylglycerol--glycerol-3-phosphate 3-phosphatidyltransferase, mitochondrial (PGS1, Q32NB8); Glycerol-3-phosphate acyltransferase 1, mitochondrial (GPAM, Q9HCL2); Glycerol-3-phosphate dehydrogenase [NAD(+)], cytoplasmic (GPD1, P21695); Phosphatidylglycerophosphatase and protein-tyrosine phosphatase 1 (PTPMT1, Q8WUK0); 1-acyl-sn-glycerol-3-phosphate acyltransferase epsilon (AGPAT5, Q9NUQ2)

## Metabolites
Anteisopentadecanoyl-CoA; CDP-DG(i-12:0/a-15:0); CDP-DG(i-22:0/i-12:0); CL(i-12:0/a-15:0/i-22:0/i-12:0); Coenzyme A; Cytidine monophosphate; Cytidine triphosphate; Dihydroxyacetone phosphate; Glycerol 3-phosphate; Hydrogen Ion; Isododecanoyl-CoA; LPA(i-12:0/0:0); NAD; NADH; PA(i-12:0/a-15:0); PG(i-12:0/a-15:0); PGP(i-12:0/a-15:0); Phosphate; Pyrophosphate; Water

## References
PMID 16678169, PMID 21173190, PMID 22409430, PMID 18238778, PMID 16460752, PMID 24549054, PMID 7772607, PMID 14702039, PMID 17974005